Cardiolipin Biosynthesis CL(14:0/16:1(9Z)/18:0/20:1(11Z)) (SMP0008326, PW009184)

Organism: Saccharomyces cerevisiae
Category: Metabolic

Summary
The biosynthesis of cardiolipin (CL) begins in the endoplasmic reticulum. Glycerone phosphate interacts with an NADPH resulting in the release of NADP and glycerol 3-phosphate. Glycerol 3-phosphate reacts with glycerol-3-phosphate O-acyltransferase resulting in the release of 1-acyl-sn-glycerol 3-phosphate (lysophosphatidic acid or LysoPA). The resulting compound reacts with an acyl-CoA via lysophosphatidate acyltransferase, resulting in the release of a phosphatidic acid (PA or 1,2-diacyl-sn-glycerol 3-phosphate). Phosphatidic acid is transported to the mitochondrial outer membrane. Once in, it gets transported into the mitochondrial inner membrane. The phosphatidic acid reacts with cytidine triphosphate through a phosphatidate cytidyltransferase resulting in the release of a CDP-diacylglycerol (CDP-DG). The resulting compound reacts with a glycerol 3-phosphate through a CDP-diacylglycerol-glycerol-3-phosphate 3-phosphatidyltransferase resulting in the release of cytidine monophosphate and phosphatidylglycerophosphate (PGP). PGP reacts with phosphatidylglycerophosphatase GEP4 resulting in the release of phosphatidylglycerol (PG). PG reacts with a CDP-DG through a cardiolipin synthase resulting in the release of CL and cytidine monophosphate. Cardiolipin remodelling begins with the removal of an acyl chain to form 1-monolysocardiolipin (1-MLCL) via the lipase Cld1p. This is followed by the enzyme Taz1p transferring an acyl chain from a phospholipid (e.g. phosphatidylcholine) to reform cardiolipin.

Reactions
1. Hydrogen Ion + Glycerone phosphate + NADPH => NADP + Glycerol 3-phosphate
2. (2E)-Hexadecenoyl-CoA + Glycerol 3-phosphate => Coenzyme A + 1-palmitoylglycerol 3-phosphate; catalyst: Glycerol-3-phosphate O-acyltransferase (GPT2, SCT1)
3. Palmityl-CoA + 1-palmitoylglycerol 3-phosphate => Coenzyme A + PA(14:0/16:1(9Z)); catalyst: oleoyl-CoA: lysophosphatidate acyltransferase (LOA1, ALE1, TGL4, SLC1, TGL5)
4. Transport: PA(14:0/16:1(9Z)) [Mitochondrial Outer Membrane] => PA(14:0/16:1(9Z)) [Inner Membrane]; transporter: Ups1/Mdm35p heterodimer (UPS1, MDM35)
5. Transport: PA(14:0/16:1(9Z)) [Endoplasmic Reticulum] => PA(14:0/16:1(9Z)) [Mitochondrial Outer Membrane]; transporter: ERMES COMPLEX (MMM1, MDM12, MDM10, MDM34)
6. Cytidine triphosphate + Hydrogen Ion + PA(14:0/16:1(9Z)) => CDP-DG(14:0/16:1(9Z)) + Pyrophosphate; catalyst: Phosphatidate cytidylyltransferase (CDS1, TAM41); EC 2.7.7.41
7. CDP-DG(14:0/16:1(9Z)) + Glycerol 3-phosphate => Cytidine monophosphate + PGP(14:0/16:1(9Z)) + Hydrogen Ion; catalyst: CDP-diacylglycerol--glycerol-3-phosphate 3-phosphatidyltransferase (PGS1); EC 2.7.8.5
8. Water + PGP(14:0/16:1(9Z)) => PG(14:0/16:1(9Z)) + Phosphate; catalyst: Phosphatidylglycerophosphatase GEP4, mitochondrial (GEP4); EC 3.1.3.27
9. PG(14:0/16:1(9Z)) + CDP-DG(18:0/20:1(11Z)) => Cytidine monophosphate + CL(14:0/16:1(9Z)/18:0/20:1(11Z)) + Hydrogen Ion; catalyst: Cardiolipin synthase (CMP-forming) (CRD1); EC 2.7.8.41
10. CL(14:0/16:1(9Z)/18:0/20:1(11Z)) => CL(14:0/16:1(9Z)/18:0/20:1(11Z)) (the change is not specified)
11. CL(14:0/16:1(9Z)/18:0/20:1(11Z)) => 1-MLCL(0:0/16:0/16:0/16:0); catalyst: lipase Cldp1 (CENPK1137D_3078)
12. 1-MLCL(0:0/16:0/16:0/16:0) => 2-MLCL(16:0/16:0/16:0/0:0)
13. 2-MLCL(16:0/16:0/16:0/0:0) => 2-MLCL(16:0/16:0/16:0/0:0) (the change is not specified)
14. 2-MLCL(16:0/16:0/16:0/0:0) => CL(14:0/16:1(9Z)/18:0/20:1(11Z)); catalyst: transacylase Taz1p (CENPK1137D_1833)

Proteins
Glycerol-3-phosphate O-acyltransferase 2 (GPT2, P36148); Glycerol-3-phosphate O-acyltransferase 1 (SCT1, P32784); acyl-CoA:lyso-phospholipid acyltransferase (ALE1, Q08548); Probable 1-acyl-sn-glycerol-3-phosphate acyltransferase (SLC1, P33333); Lipase 4 (TGL4, P36165); Lysophosphatidic acid:oleoyl-CoA acyltransferase 1 (LOA1, Q06508); Lipase 5 (TGL5, Q12043); CDP-diacylglycerol--glycerol-3-phosphate 3-phosphatidyltransferase (PGS1, P25578); Phosphatidate cytidylyltransferase, mitochondrial (TAM41, P53230); Phosphatidylglycerophosphatase GEP4, mitochondrial (GEP4, P38812); Protein UPS1, mitochondrial (UPS1, Q05776); Mitochondrial distribution and morphology protein 34 (MDM34, P53083); Phosphatidate cytidylyltransferase (CDS1, P38221); Mitochondrial distribution and morphology protein 35 (MDM35, O60200); Maintenance of mitochondrial morphology protein 1 (MMM1, P41800); Mitochondrial distribution and morphology protein 10 (MDM10, P18409); Mitochondrial distribution and morphology protein 12 (MDM12, Q92328); Cardiolipin synthase (CMP-forming) (CRD1, Q07560); lipase Cldp1 (CENPK1137D_3078, N1P9W4); transacylase Taz1p (CENPK1137D_1833, N1NWI7)

Metabolites
(2E)-Hexadecenoyl-CoA; 1-MLCL(0:0/16:0/16:0/16:0); 1-palmitoylglycerol 3-phosphate; 2-MLCL(16:0/16:0/16:0/0:0); CDP-DG(14:0/16:1(9Z)); CDP-DG(18:0/20:1(11Z)); CL(14:0/16:1(9Z)/18:0/20:1(11Z)); Coenzyme A; Cytidine monophosphate; Cytidine triphosphate; Glycerol 3-phosphate; Glycerone phosphate; Hydrogen Ion; NADP; NADPH; PA(14:0/16:1(9Z)); PG(14:0/16:1(9Z)); PGP(14:0/16:1(9Z)); Palmityl-CoA; Phosphate; Pyrophosphate; Water